De Novo Triacylglycerol Biosynthesis TG(22:0/14:0/i-14:0) (SMP0106094, PW107135)

Organism: Rattus norvegicus
Category: Metabolic

Description
A triglyceride (TG, triacylglycerol, TAG, or triacylglyceride) is an ester derived from glycerol and three fatty acids. Triglycerides are the main constituents of body fat in humans and other animals, as well as vegetable fat. They are also present in the blood to enable the bidirectional transference of adipose fat and blood glucose from the liver, and are a major component of human skin oils (Wikipedia). De novo biosynthesis of triglycerides is also known as the phosphatidic acid pathway, and it is mainly associated with the liver and adipose tissue. All membrane-localized enzymes are coloured dark green in the image. First, dihydroxyacetone phosphate (or glycerone phosphate) from glycolysis is used by the cytosolic enzyme glycerol-3-phosphate dehydrogenase [NAD(+)] to synthesize sn-glycerol 3-phosphate. Second, the mitochondrial outer membrane enzyme glycerol-3-phosphate acyltransferase esterifies an acyl-group to the sn-1 position of sn-glycerol 3-phosphate to form 1-acyl-sn-glycerol 3-phosphate (lysophosphatidic acid or LPA). The next three steps are localized to the endoplasmic reticulum membrane. The enzyme 1-acyl-sn-glycerol-3-phosphate acyltransferase converts LPA into phosphatidic acid (1,2-diacyl-sn-glycerol 3-phosphate) by esterifying an acyl-group to the sn-2 position of the glycerol backbone. Next, magnesium-dependent phosphatidate phosphatase catalyzes the conversion of phosphatidic acid into diacylglycerol. Last, the enzyme diacylglycerol O-acyltransferase synthesizes triacylglycerol from diacylglycerol and a fatty acyl-CoA.

Reactions and transport
1. NADH + Dihydroxyacetone phosphate + Hydrogen Ion => NAD + Glycerol 3-phosphate; enzyme: Glycerol-3-phosphate dehydrogenase [NAD(+)], cytoplasmic (Gpd1l)
2. Docosanoyl-CoA + Glycerol 3-phosphate => Coenzyme A + LPA(22:0/0:0); enzyme: Glycerol-3-phosphate acyltransferase 2, mitochondrial (Gpat2)
3. Transport: LPA(22:0/0:0) [Mitochondrial Outer Membrane] => LPA(22:0/0:0) [Endoplasmic Reticulum Membrane]
4. Tetradecanoyl-CoA + LPA(22:0/0:0) => Coenzyme A + PA(22:0/14:0); enzyme: 1-acylglycerol-3-phosphate O-acyltransferase 1
5. Water + PA(22:0/14:0) => DG(22:0/14:0/0:0) + Phosphate; enzyme: Lipin 2
6. Isotetradecanoyl-CoA + DG(22:0/14:0/0:0) => TG(22:0/14:0/i-14:0) + Coenzyme A; enzyme: Diacylglycerol O-acyltransferase (Dgat1)

Linked pathways
Glycolysis via Dihydroxyacetone phosphate

Proteins
Glycerol-3-phosphate dehydrogenase [NAD(+)] (Gpd1l, D3ZAP9); Glycerol-3-phosphate acyltransferase 2, mitochondrial (Gpat2, D3ZI76); 1-acylglycerol-3-phosphate O-acyltransferase 1; Lipin 2; Diacylglycerol O-acyltransferase 1 (Dgat1, Q9ERM3)

Metabolites
Coenzyme A; DG(22:0/14:0/0:0); Dihydroxyacetone phosphate; Docosanoyl-CoA; Glycerol 3-phosphate; Hydrogen Ion; Isotetradecanoyl-CoA; LPA(22:0/0:0); NAD; NADH; PA(22:0/14:0); Phosphate; TG(22:0/14:0/i-14:0); Tetradecanoyl-CoA; Water